# Biosynthesis of cofactors - Allobosea sp. RAC05 (part 1 of 2)
KEGG pathway bos01240
Organism: Allobosea sp. RAC05 (Prokaryotes > Bacteria > Alphaproteobacteria > Allobosea)
Derived from the reference map by orthology, which does not show that the pathway is active here.
Class: Pathway map

[Pyrimidine ribonucleotide biosynthesis, UMP => UDP/UTP,CDP/CTP (module M00052, complete in this genome)]
(1) UMP <=> UDP. ATP + UMP <=> ADP + UDP (R00158, EC 2.7.4.22). Catalysed by uridylate kinase: pyrH (BSY19_2537).
(2) UDP <=> UTP. ATP + UDP <=> ADP + UTP (R00156, EC 2.7.4.6). Catalysed by nucleoside-diphosphate kinase: BSY19_2633, BSY19_5308.
(3) UTP => CTP. ATP + UTP + Ammonia <=> ADP + Orthophosphate + CTP (R00571, EC 6.3.4.2). Catalysed by CTP synthase: pyrG (BSY19_2921), pyrG (BSY19_5407). Alternatively: ATP + UTP + L-Glutamine + H2O <=> ADP + Orthophosphate + CTP + L-Glutamate (R00573, EC 6.3.4.2). Catalysed by CTP synthase: pyrG.
(4) CTP <=> CDP. ATP + CDP <=> ADP + CTP (R00570, EC 2.7.4.6). Catalysed by nucleoside-diphosphate kinase: BSY19_2633, BSY19_5308.

[Coenzyme A biosynthesis, pantothenate => CoA (module M00120, complete in this genome)]
(1) Pantothenate => D-4'-Phosphopantothenate. ATP + Pantothenate <=> ADP + D-4'-Phosphopantothenate (R03018, EC 2.7.1.33). Catalysed by type I pantothenate kinase: coaA (BSY19_483).
(2) D-4'-Phosphopantothenate => (R)-4'-Phosphopantothenoyl-L-cysteine. CTP + D-4'-Phosphopantothenate + L-Cysteine <=> CMP + Diphosphate + (R)-4'-Phosphopantothenoyl-L-cysteine (R04231, EC 6.3.2.5). Catalysed by phosphopantothenoylcysteine decarboxylase / phosphopantothenate---cysteine ligase: coaBC (BSY19_536).
(3) (R)-4'-Phosphopantothenoyl-L-cysteine => Pantetheine 4'-phosphate. (R)-4'-Phosphopantothenoyl-L-cysteine <=> Pantetheine 4'-phosphate + CO2 (R03269, EC 4.1.1.36). Catalysed by phosphopantothenoylcysteine decarboxylase / phosphopantothenate---cysteine ligase: coaBC.
(4) Pantetheine 4'-phosphate => Dephospho-CoA. ATP + Pantetheine 4'-phosphate <=> Diphosphate + Dephospho-CoA (R03035, EC 2.7.7.3). Catalysed by pantetheine-phosphate adenylyltransferase: coaD (BSY19_2527).
(5) Dephospho-CoA => CoA. ATP + Dephospho-CoA <=> ADP + CoA (R00130, EC 2.7.1.24). Catalysed by dephospho-CoA kinase: coaE (BSY19_305).

[Molybdenum cofactor biosynthesis, GTP => molybdenum cofactor (module M00880, complete in this genome)]
(1) GTP => (8S)-3',8-Cyclo-7,8-dihydroguanosine 5'-triphosphate. GTP + S-Adenosyl-L-methionine + Reduced acceptor <=> (8S)-3',8-Cyclo-7,8-dihydroguanosine 5'-triphosphate + 5'-Deoxyadenosine + L-Methionine + Acceptor (R09394, EC 4.1.99.22). Catalysed by GTP 3',8-cyclase: moaA (BSY19_1086), moaA (BSY19_1923).
(2) (8S)-3',8-Cyclo-7,8-dihydroguanosine 5'-triphosphate => Precursor Z. (8S)-3',8-Cyclo-7,8-dihydroguanosine 5'-triphosphate + H2O <=> Precursor Z + Diphosphate (R11372, EC 4.6.1.17). Catalysed by cyclic pyranopterin monophosphate synthase: moaC (BSY19_2555).
(3) Precursor Z => Molybdopterin. Precursor Z + 2 Thiocarboxy-[sulfur-carrier protein] <=> Molybdopterin + 2 Sulfur-carrier protein (R09395, EC 2.8.1.12). Catalysed by molybdopterin synthase catalytic subunit: BSY19_3768.
(4) Molybdopterin => Adenylated molybdopterin. ATP + Molybdopterin <=> Diphosphate + Adenylated molybdopterin (R09726, EC 2.7.7.75). Catalysed by molybdopterin adenylyltransferase: mog (BSY19_3586).
(5) Adenylated molybdopterin => Molybdoenzyme molybdenum cofactor. Adenylated molybdopterin + Molybdate <=> Molybdoenzyme molybdenum cofactor + AMP + H2O (R09735, EC 2.10.1.1). Catalysed by molybdopterin molybdotransferase: BSY19_1085, BSY19_1461, BSY19_2554.

[Adenine ribonucleotide biosynthesis, IMP => ADP,ATP (module M00049, complete in this genome)]
(1) IMP => N6-(1,2-Dicarboxyethyl)-AMP. GTP + IMP + L-Aspartate <=> GDP + Orthophosphate + N6-(1,2-Dicarboxyethyl)-AMP (R01135, EC 6.3.4.4). Catalysed by adenylosuccinate synthase: purA (BSY19_4291).
(2) N6-(1,2-Dicarboxyethyl)-AMP => AMP. N6-(1,2-Dicarboxyethyl)-AMP <=> Fumarate + AMP (R01083, EC 4.3.2.2). Catalysed by adenylosuccinate lyase: purB (BSY19_3333).
(3) AMP => ADP. ATP + AMP <=> 2 ADP (R00127, EC 2.7.4.3). Catalysed by adenylate kinase: BSY19_3135, BSY19_5317.
(4) ADP => ATP. ATP + NDP <=> ADP + Nucleoside triphosphate (R00331, EC 2.7.4.6). Catalysed by nucleoside-diphosphate kinase: BSY19_2633, BSY19_5308.

[C1-unit interconversion, prokaryotes (module M00140, complete in this genome)]
(1) Tetrahydrofolate => 5,10-Methylenetetrahydrofolate. 5,10-Methylenetetrahydrofolate + Glycine + H2O <=> Tetrahydrofolate + L-Serine (R00945, EC 2.1.2.1). Catalysed by glycine hydroxymethyltransferase: BSY19_2203, BSY19_3265.
(2) 5,10-Methylenetetrahydrofolate <=> 5,10-Methenyltetrahydrofolate. 5,10-Methylenetetrahydrofolate + NADP+ <=> 5,10-Methenyltetrahydrofolate + NADPH (R01220, EC 1.5.1.5). Catalysed by methylenetetrahydrofolate dehydrogenase (NADP+) / methenyltetrahydrofolate cyclohydrolase: BSY19_4230.
(3) 5,10-Methenyltetrahydrofolate <=> 10-Formyltetrahydrofolate. 5,10-Methenyltetrahydrofolate + H2O <=> 10-Formyltetrahydrofolate + H+ (R01655, EC 3.5.4.9). Catalysed by methylenetetrahydrofolate dehydrogenase (NADP+) / methenyltetrahydrofolate cyclohydrolase: BSY19_4230.
(4) 10-Formyltetrahydrofolate => Tetrahydrofolate. Tetrahydrofolate + Formate + ATP <=> ADP + Orthophosphate + 10-Formyltetrahydrofolate (R00943, EC 6.3.4.3). Catalysed by formate--tetrahydrofolate ligase: fhs (BSY19_4111).

[Lipoic acid biosynthesis, plants and bacteria, octanoyl-ACP => dihydrolipoyl-E2/H (module M00881, complete in this genome)]
(1) Octanoyl-[acp] => [Lipoyl-carrier protein E2]-N6-octanoyl-L-lysine. Octanoyl-[acp] + Lipoyl-carrier protein E2 <=> [Lipoyl-carrier protein E2]-N6-octanoyl-L-lysine + Acyl-carrier protein (R12427, EC 2.3.1.181). Catalysed by lipoyl(octanoyl) transferase: lipB (BSY19_3103).
(2) [Lipoyl-carrier protein E2]-N6-octanoyl-L-lysine => Enzyme N6-(dihydrolipoyl)lysine. [Lipoyl-carrier protein E2]-N6-octanoyl-L-lysine + [Fe-S] cluster scaffold protein carrying a [4Fe-4S]2+ cluster + 2 S-Adenosyl-L-methionine + 2 Reduced [2Fe-2S] ferredoxin + 8 H+ <=> Enzyme N6-(dihydrolipoyl)lysine + [Fe-S] cluster scaffold protein + 2 Hydrogen sulfide + 4 Fe2+ + 2 L-Methionine + 2 5'-Deoxyadenosine + 2 Oxidized [2Fe-2S] ferredoxin (R12423, EC 2.8.1.8). Catalysed by lipoyl synthase: lipA (BSY19_2697).
(3) From the substrate of step 1: Octanoyl-[acp] => [Glycine cleavage system H]-N6-octanoyl-L-lysine. Octanoyl-[acp] + Glycine cleavage system H <=> [Glycine cleavage system H]-N6-octanoyl-L-lysine + Acyl-carrier protein (R12428, EC 2.3.1.181). Catalysed by lipoyl(octanoyl) transferase: lipB.
(4) [Glycine cleavage system H]-N6-octanoyl-L-lysine => Dihydrolipoylprotein. [Glycine cleavage system H]-N6-octanoyl-L-lysine + [Fe-S] cluster scaffold protein carrying a [4Fe-4S]2+ cluster + 2 S-Adenosyl-L-methionine + 2 Reduced [2Fe-2S] ferredoxin + 8 H+ <=> Dihydrolipoylprotein + [Fe-S] cluster scaffold protein + 2 Hydrogen sulfide + 4 Fe2+ + 2 L-Methionine + 2 5'-Deoxyadenosine + 2 Oxidized [2Fe-2S] ferredoxin (R12424, EC 2.8.1.8). Catalysed by lipoyl synthase: lipA.

[Glutathione biosynthesis, glutamate => glutathione (module M00118, complete in this genome)]
(1) L-Glutamate => gamma-L-Glutamyl-L-cysteine. ATP + L-Glutamate + L-Cysteine <=> ADP + Orthophosphate + gamma-L-Glutamyl-L-cysteine (R00894, EC 6.3.2.2). Catalysed by glutamate---cysteine ligase: BSY19_1519.
(2) gamma-L-Glutamyl-L-cysteine => Glutathione. ATP + gamma-L-Glutamyl-L-cysteine + Glycine <=> ADP + Orthophosphate + Glutathione (R00497, EC 6.3.2.3). Catalysed by glutathione synthase: gshB (BSY19_575).

[Cobalamin biosynthesis, aerobic, uroporphyrinogen III => precorrin 2 => cobyrinate a,c-diamide (module M00925, partly present)]
(1) Uroporphyrinogen III => Precorrin 2. 2 S-Adenosyl-L-methionine + Uroporphyrinogen III <=> 2 S-Adenosyl-L-homocysteine + Precorrin 2 (R03194, EC 2.1.1.107). Catalysed by uroporphyrin-III C-methyltransferase / precorrin-2 dehydrogenase / sirohydrochlorin ferrochelatase: cobA (BSY19_2887).
(2) Precorrin 2 => Precorrin 3A. S-Adenosyl-L-methionine + Precorrin 2 <=> S-Adenosyl-L-homocysteine + Precorrin 3A + H+ (R03948, EC 2.1.1.130). Catalysed by precorrin-2/cobalt-factor-2 C20-methyltransferase: cobI (BSY19_874).
(3) Precorrin 3A => Precorrin 3B. Precorrin 3A + Oxygen + NADH + H+ <=> Precorrin 3B + NAD+ + H2O (R05217, EC 1.14.13.83). Catalysed by precorrin-3B synthase: cobG (BSY19_876).
(4) Precorrin 3B => Precorrin 4. S-Adenosyl-L-methionine + Precorrin 3B <=> S-Adenosyl-L-homocysteine + Precorrin 4 (R05180, EC 2.1.1.131). Catalysed by precorrin-3B C17-methyltransferase / cobalt-factor III methyltransferase: cobJ (BSY19_872).
(5) Precorrin 4 => Precorrin 5. S-Adenosyl-L-methionine + Precorrin 4 <=> S-Adenosyl-L-homocysteine + Precorrin 5 (R05181, EC 2.1.1.133). Catalysed by precorrin-4/cobalt-precorrin-4 C11-methyltransferase: cobM (BSY19_869).
(6) Precorrin 5 => Precorrin 6X. Precorrin 6X + Acetate + S-Adenosyl-L-homocysteine <=> Precorrin 5 + S-Adenosyl-L-methionine + H2O (R05219, EC 2.1.1.152). Catalysed by precorrin-6A synthase: cobF (BSY19_866).
(7) Precorrin 6X => Precorrin 6Y. Precorrin 6Y + NADP+ <=> Precorrin 6X + NADPH + H+ (R05150, EC 1.3.1.54). Catalysed by precorrin-6A/cobalt-precorrin-6A reductase: cobK (BSY19_873).
(8) Precorrin 6Y => Precorrin 8X. 2 S-Adenosyl-L-methionine + Precorrin 6Y <=> 2 S-Adenosyl-L-homocysteine + Precorrin 8X + CO2 (R05149, EC 2.1.1.132). Catalysed by precorrin-6B C5,15-methyltransferase / cobalt-precorrin-6B C5,C15-methyltransferase: cbiT (BSY19_871).
(9) Precorrin 8X <=> Hydrogenobyrinate (R05177, EC 5.4.99.61). Catalysed by precorrin-8X/cobalt-precorrin-8 methylmutase: cobH (BSY19_875).
(10) Hydrogenobyrinate => Hydrogenobyrinate a,c diamide. Hydrogenobyrinate + 2 L-Glutamine + 2 ATP + 2 H2O <=> Hydrogenobyrinate a,c diamide + 2 Orthophosphate + 2 L-Glutamate + 2 ADP (R05224, EC 6.3.5.9). Catalysed by cobyrinic acid a,c-diamide synthase: cobB (BSY19_868).
(11) Hydrogenobyrinate a,c diamide => Cob(II)yrinate a,c diamide. Hydrogenobyrinate a,c diamide + Cobalt ion + ATP + H2O <=> Cob(II)yrinate a,c diamide + Orthophosphate + ADP + H+ (R05227, EC 6.6.1.2). Catalysed by cobaltochelatase CobN: cobN (BSY19_877); cobaltochelatase CobS: cobS (BSY19_4578); cobaltochelatase CobT: cobT (BSY19_4576).

[Cobalamin biosynthesis, anaerobic, uroporphyrinogen III => sirohydrochlorin => cobyrinate a,c-diamide (module M00924, partly present)]
(1) Uroporphyrinogen III => Precorrin 2. Reaction R03194 (cobA), as in step 1 of module M00925.
(2) Precorrin 2 => Sirohydrochlorin. Precorrin 2 + NAD+ <=> Sirohydrochlorin + NADH + H+ (R03947, EC 1.3.1.76). Catalysed by uroporphyrin-III C-methyltransferase / precorrin-2 dehydrogenase / sirohydrochlorin ferrochelatase: cobA.
(3) Sirohydrochlorin => Cobalt-sirohydrochlorin. Reaction R05807. No gene is listed for this step.
(4) Cobalt-sirohydrochlorin => Cobalt-factor III. Cobalt-sirohydrochlorin + S-Adenosyl-L-methionine <=> Cobalt-factor III + S-Adenosyl-L-homocysteine (R05808, EC 2.1.1.151). Catalysed by precorrin-2/cobalt-factor-2 C20-methyltransferase: cobI.
(5) Cobalt-factor III => Cobalt-precorrin 4. S-Adenosyl-L-methionine + Cobalt-factor III + Reduced acceptor <=> S-Adenosyl-L-homocysteine + Cobalt-precorrin 4 + Acceptor (R11580, EC 2.1.1.272). Catalysed by precorrin-3B C17-methyltransferase / cobalt-factor III methyltransferase: cobJ.
(6) Cobalt-precorrin 4 => Cobalt-precorrin 5A. Cobalt-precorrin 4 + S-Adenosyl-L-methionine <=> Cobalt-precorrin 5A + S-Adenosyl-L-homocysteine (R05810, EC 2.1.1.271). Catalysed by precorrin-4/cobalt-precorrin-4 C11-methyltransferase: cobM.
(7) Cobalt-precorrin 5A => Cobalt-precorrin 5B. Cobalt-precorrin 5A + H2O <=> Cobalt-precorrin 5B + Acetaldehyde (R07772, EC 3.7.1.12). Catalysed by cobalt-precorrin 5A hydrolase: BSY19_870.
(8) Cobalt-precorrin 5B => Cobalt-precorrin 6. Reaction R07773. No gene is listed for this step.
(9) Cobalt-precorrin 6 => Cobalt-dihydro-precorrin 6. Cobalt-precorrin 6 + NADH + H+ <=> Cobalt-dihydro-precorrin 6 + NAD+ (R05812, EC 1.3.1.106). Catalysed by precorrin-6A/cobalt-precorrin-6A reductase: cobK.
(10) Cobalt-dihydro-precorrin 6 => Cobalt-precorrin 7. Cobalt-dihydro-precorrin 6 + S-Adenosyl-L-methionine <=> Cobalt-precorrin 7 + S-Adenosyl-L-homocysteine + CO2 (R07774, EC 2.1.1.196). Catalysed by precorrin-6B C5,15-methyltransferase / cobalt-precorrin-6B C5,C15-methyltransferase: cbiT.
(11) Cobalt-precorrin 7 => Cobalt-precorrin 8. Cobalt-precorrin 7 + S-Adenosyl-L-methionine <=> Cobalt-precorrin 8 + S-Adenosyl-L-homocysteine (R07775, EC 2.1.1.289). Catalysed by precorrin-6B C5,15-methyltransferase / cobalt-precorrin-6B C5,C15-methyltransferase: cbiT.
(12) Cobalt-precorrin 8 <=> Cobyrinate (R05814, EC 5.4.99.60). Catalysed by precorrin-8X/cobalt-precorrin-8 methylmutase: cobH.
(13) Cobyrinate => Cob(II)yrinate a,c diamide. Cobyrinate + 2 L-Glutamine + 2 ATP + 2 H2O <=> Cob(II)yrinate a,c diamide + 2 L-Glutamate + 2 ADP + 2 Orthophosphate (R05815, EC 6.3.5.11). Catalysed by cobyrinic acid a,c-diamide synthase: cobB.

[Cobalamin biosynthesis, cobyrinate a,c-diamide => cobalamin (module M00122, partly present)]
(1) Cob(II)yrinate a,c diamide => Adenosyl cobyrinate a,c diamide. 2 ATP + 2 Cob(II)yrinate a,c diamide + [Reduced NADPH---hemoprotein reductase] <=> 2 Triphosphate + 2 Adenosyl cobyrinate a,c diamide + [Oxidized NADPH---hemoprotein reductase] (R12184, EC 2.5.1.17). Catalysed by cob(I)alamin adenosyltransferase: BSY19_4601; cob(I)alamin adenosyltransferase: cobO (BSY19_882).
(2) Adenosyl cobyrinate a,c diamide => Adenosyl cobyrinate hexaamide. Adenosyl cobyrinate a,c diamide + 4 L-Glutamine + 4 ATP + 4 H2O <=> Adenosyl cobyrinate hexaamide + 4 L-Glutamate + 4 Orthophosphate + 4 ADP (R05225, EC 6.3.5.10). Catalysed by adenosylcobyric acid synthase: cobQ (BSY19_478).
(3) Adenosyl cobyrinate hexaamide => Adenosyl cobinamide. ATP + Adenosyl cobyrinate hexaamide + (R)-1-Aminopropan-2-ol <=> ADP + Orthophosphate + Adenosyl cobinamide (R07302, EC 6.3.1.10). Catalysed by cobalamin biosynthesis protein CobC: BSY19_884; adenosylcobinamide-phosphate synthase: cobD (BSY19_883).
(4) Adenosyl cobinamide => Adenosyl cobinamide phosphate. Adenosyl cobinamide + ATP <=> Adenosyl cobinamide phosphate + ADP (R05221, EC 2.7.1.156). Catalysed by adenosylcobinamide kinase / adenosylcobinamide-phosphate guanylyltransferase: BSY19_881. Alternatively: Adenosyl cobinamide + GTP <=> Adenosyl cobinamide phosphate + GDP (R06558, EC 2.7.1.156). Catalysed by adenosylcobinamide kinase / adenosylcobinamide-phosphate guanylyltransferase: BSY19_881.
- Alternative to steps 3-4: Adenosyl cobyrinate hexaamide => Adenosyl cobinamide phosphate. Adenosyl cobyrinate hexaamide + D-1-Aminopropan-2-ol O-phosphate + ATP <=> Adenosyl cobinamide phosphate + ADP + Orthophosphate (R06529, EC 6.3.1.10). Catalysed by cobalamin biosynthesis protein CobC: BSY19_884; adenosylcobinamide-phosphate synthase: cobD.
(5) Adenosyl cobinamide phosphate => Adenosine-GDP-cobinamide. Adenosyl cobinamide phosphate + GTP <=> Adenosine-GDP-cobinamide + Diphosphate (R05222, EC 2.7.7.62). Catalysed by adenosylcobinamide kinase / adenosylcobinamide-phosphate guanylyltransferase: BSY19_881.
(6) New starting compound: Dimethylbenzimidazole => N1-(5-Phospho-alpha-D-ribosyl)-5,6-dimethylbenzimidazole. Nicotinate D-ribonucleotide + Dimethylbenzimidazole <=> Nicotinate + N1-(5-Phospho-alpha-D-ribosyl)-5,6-dimethylbenzimidazole + H+ (R04148, EC 2.4.2.21). Catalysed by nicotinate-nucleotide--dimethylbenzimidazole phosphoribosyltransferase: cobT (BSY19_1894).
(7) N1-(5-Phospho-alpha-D-ribosyl)-5,6-dimethylbenzimidazole => alpha-Ribazole. Reaction R04594. No gene is listed for this step.
(8) Adenosine-GDP-cobinamide + alpha-Ribazole => Cobamide coenzyme. Cobamide coenzyme + GMP <=> Adenosine-GDP-cobinamide + alpha-Ribazole (R05223, EC 2.7.8.26). Catalysed by adenosylcobinamide-GDP ribazoletransferase: BSY19_1893.

[Riboflavin biosynthesis, plants and bacteria, GTP => riboflavin/FMN/FAD (module M00125, partly present)]
(1) GTP => 2,5-Diamino-6-(5-phospho-D-ribosylamino)pyrimidin-4(3H)-one. GTP + 4 H2O <=> Formate + 2,5-Diamino-6-(5-phospho-D-ribosylamino)pyrimidin-4(3H)-one + 2 Orthophosphate (R00425, EC 3.5.4.25). Catalysed by GTP cyclohydrolase II: BSY19_3844; 3,4-dihydroxy 2-butanone 4-phosphate synthase / GTP cyclohydrolase II: ribB (BSY19_3988).
(2) 2,5-Diamino-6-(5-phospho-D-ribosylamino)pyrimidin-4(3H)-one => 5-Amino-6-(5'-phosphoribosylamino)uracil. 2,5-Diamino-6-(5-phospho-D-ribosylamino)pyrimidin-4(3H)-one + H2O <=> 5-Amino-6-(5'-phosphoribosylamino)uracil + Ammonia (R03459, EC 3.5.4.26). Catalysed by diaminohydroxyphosphoribosylaminopyrimidine deaminase / 5-amino-6-(5-phosphoribosylamino)uracil reductase: ribD (BSY19_2206).
(3) 5-Amino-6-(5'-phosphoribosylamino)uracil => 5-Amino-6-(5'-phospho-D-ribitylamino)uracil. 5-Amino-6-(5'-phospho-D-ribitylamino)uracil + NADP+ <=> 5-Amino-6-(5'-phosphoribosylamino)uracil + NADPH + H+ (R03458, EC 1.1.1.193). Catalysed by diaminohydroxyphosphoribosylaminopyrimidine deaminase / 5-amino-6-(5-phosphoribosylamino)uracil reductase: ribD.
(4) 5-Amino-6-(5'-phospho-D-ribitylamino)uracil => 5-Amino-6-(1-D-ribitylamino)uracil. Reaction R07280. No gene is listed for this step.
(5) New starting compound: D-Ribulose 5-phosphate => L-3,4-Dihydroxybutan-2-one 4-phosphate. D-Ribulose 5-phosphate <=> L-3,4-Dihydroxybutan-2-one 4-phosphate + Formate (R07281, EC 4.1.99.12). Catalysed by 3,4-dihydroxy 2-butanone 4-phosphate synthase / GTP cyclohydrolase II: ribB.
(6) 5-Amino-6-(1-D-ribitylamino)uracil + L-3,4-Dihydroxybutan-2-one 4-phosphate => 6,7-Dimethyl-8-(D-ribityl)lumazine. 5-Amino-6-(1-D-ribitylamino)uracil + L-3,4-Dihydroxybutan-2-one 4-phosphate <=> 6,7-Dimethyl-8-(D-ribityl)lumazine + 2 H2O + Orthophosphate (R04457, EC 2.5.1.78). Catalysed by 6,7-dimethyl-8-ribityllumazine synthase: ribH (BSY19_2208).
(7) 6,7-Dimethyl-8-(D-ribityl)lumazine => Riboflavin. 2 6,7-Dimethyl-8-(D-ribityl)lumazine <=> Riboflavin + 5-Amino-6-(1-D-ribitylamino)uracil (R00066, EC 2.5.1.9). Catalysed by riboflavin synthase: ribE (BSY19_2207).
(8) Riboflavin => FMN. ATP + Riboflavin <=> ADP + FMN (R00549, EC 2.7.1.26). Catalysed by riboflavin kinase / FMN adenylyltransferase: ribF (BSY19_1480).
(9) FMN => FAD. ATP + FMN <=> Diphosphate + FAD (R00161, EC 2.7.7.2). Catalysed by riboflavin kinase / FMN adenylyltransferase: ribF.

[Heme biosynthesis, plants and bacteria, glutamate => heme (module M00121, partly present)]
(1) L-Glutamate => L-Glutamyl-tRNA(Glu). tRNA(Glu) + L-Glutamate + ATP <=> L-Glutamyl-tRNA(Glu) + Diphosphate + AMP (R05578, EC 6.1.1.17). Catalysed by glutamyl-tRNA synthetase: gltX (BSY19_1974), gltX (BSY19_2551).
(2) L-Glutamyl-tRNA(Glu) => (S)-4-Amino-5-oxopentanoate. Reaction R04109. No gene is listed for this step.
(3) (S)-4-Amino-5-oxopentanoate => 5-Aminolevulinate. Reaction R02272. No gene is listed for this step.
(4) 5-Aminolevulinate => Porphobilinogen. 2 5-Aminolevulinate <=> Porphobilinogen + 2 H2O (R00036, EC 4.2.1.24). Catalysed by porphobilinogen synthase: hemB (BSY19_2195).
(5) Porphobilinogen => Hydroxymethylbilane. 4 Porphobilinogen + H2O <=> Hydroxymethylbilane + 4 Ammonia (R00084, EC 2.5.1.61). Catalysed by hydroxymethylbilane synthase: hemC (BSY19_4023).
(6) Hydroxymethylbilane => Uroporphyrinogen III. Reaction R03165. No gene is listed for this step.
(7) Uroporphyrinogen III => Coproporphyrinogen III. Uroporphyrinogen III <=> Coproporphyrinogen III + 4 CO2 (R03197, EC 4.1.1.37). Catalysed by uroporphyrinogen decarboxylase: hemE (BSY19_301).
(8) Coproporphyrinogen III => Protoporphyrinogen IX. Coproporphyrinogen III + Oxygen <=> Protoporphyrinogen IX + 2 CO2 + 2 H2O (R03220, EC 1.3.3.3). Catalysed by coproporphyrinogen III oxidase: BSY19_3814. Alternatively: Coproporphyrinogen III + 2 S-Adenosyl-L-methionine <=> Protoporphyrinogen IX + 2 CO2 + 2 L-Methionine + 2 5'-Deoxyadenosine (R06895, EC 1.3.98.3). Catalysed by oxygen-independent coproporphyrinogen III oxidase: hemN (BSY19_3636).
(9) Protoporphyrinogen IX => Protoporphyrin. Protoporphyrinogen IX + 3 Acceptor <=> Protoporphyrin + 3 Reduced acceptor (R12605, EC 1.3.99.-). Catalysed by protoporphyrinogen IX oxidase: BSY19_300.
(10) Protoporphyrin => Heme. Protoporphyrin + Fe2+ <=> Heme + 2 H+ (R00310, EC 4.98.1.1). Catalysed by protoporphyrin/coproporphyrin ferrochelatase: hemH (BSY19_82).

[Pimeloyl-ACP biosynthesis, BioC-BioH pathway, malonyl-ACP => pimeloyl-ACP (module M00572, partly present)]
(1) Malonyl-[acyl-carrier protein] => Malonyl-[acp] methyl ester. Reaction R09543. No gene is listed for this step.
(2) Malonyl-[acp] methyl ester => 3-Ketoglutaryl-[acp] methyl ester. Malonyl-[acp] methyl ester + Malonyl-[acyl-carrier protein] <=> 3-Ketoglutaryl-[acp] methyl ester + CO2 + Acyl-carrier protein (R10115, EC 2.3.1.179, 2.3.1.41). Catalysed by 3-oxoacyl-[acyl-carrier-protein] synthase I: fabB (BSY19_1199); 3-oxoacyl-[acyl-carrier-protein] synthase II: BSY19_245, BSY19_246, fabF (BSY19_2507).
(3) 3-Ketoglutaryl-[acp] methyl ester => 3-Hydroxyglutaryl-[acp] methyl ester. 3-Ketoglutaryl-[acp] methyl ester + NADPH + H+ <=> 3-Hydroxyglutaryl-[acp] methyl ester + NADP+ (R10116, EC 1.1.1.100). Catalysed by 3-oxoacyl-[acyl-carrier protein] reductase: BSY19_247, fabG (BSY19_2505), BSY19_2580, BSY19_3037, BSY19_3421, BSY19_3828, BSY19_3901, BSY19_4551, BSY19_648, BSY19_907.
(4) 3-Hydroxyglutaryl-[acp] methyl ester => Enoylglutaryl-[acp] methyl ester. 3-Hydroxyglutaryl-[acp] methyl ester <=> Enoylglutaryl-[acp] methyl ester + H2O (R10117, EC 4.2.1.59). Catalysed by 3-hydroxyacyl-[acyl-carrier-protein] dehydratase: BSY19_244, fabZ (BSY19_2545).
(5) Enoylglutaryl-[acp] methyl ester => Glutaryl-[acp] methyl ester. Enoylglutaryl-[acp] methyl ester + NADPH + H+ <=> Glutaryl-[acp] methyl ester + NADP+ (R10118, EC 1.3.1.10). Catalysed by enoyl-[acyl-carrier protein] reductase I: BSY19_1201, BSY19_3983.
(6) Glutaryl-[acp] methyl ester => 3-Ketopimeloyl-[acp] methyl ester. Glutaryl-[acp] methyl ester + Malonyl-[acyl-carrier protein] <=> 3-Ketopimeloyl-[acp] methyl ester + CO2 + Acyl-carrier protein (R10119, EC 2.3.1.179, 2.3.1.41). Catalysed by 3-oxoacyl-[acyl-carrier-protein] synthase I: fabB; 3-oxoacyl-[acyl-carrier-protein] synthase II: BSY19_245, BSY19_246, fabF.
(7) 3-Ketopimeloyl-[acp] methyl ester => 3-Hydroxypimeloyl-[acp] methyl ester. 3-Ketopimeloyl-[acp] methyl ester + NADPH + H+ <=> 3-Hydroxypimeloyl-[acp] methyl ester + NADP+ (R10120, EC 1.1.1.100). Catalysed by 3-oxoacyl-[acyl-carrier protein] reductase: BSY19_247, fabG, BSY19_2580, BSY19_3037, BSY19_3421, BSY19_3828, BSY19_3901, BSY19_4551, BSY19_648, BSY19_907.
